Pyruvate metabolism in Streptococcus agalactiae GB00012
Subsystem of AGORA2 Streptococcus agalactiae GB00012, a genome-scale metabolic model of Streptococcus agalactiae GB00012, version 2.01. It holds 23 reactions and 38 genes.

- Aminoacetaldehyde + Water + Nicotinamide adenine dinucleotide ⇌ Glycine + 2 proton + Nicotinamide adenine dinucleotide - reduced in the cytosol. aldehyde dehydrogenase (aminoacetaldehyde, nad[c]) (EC 1.2.1.3), encoded by WP_000323650.1.
- Acetate + ATP ⇌ Acetyl phosphate + ADP in the cytosol. acetate kinase (EC 2.7.2.1), encoded by SAG0302_RS119025 or WP_000047534.1.
- Acetyl-CoA + hydrogenphosphate ⇌ Acetyl phosphate + Coenzyme A in the cytosol. phosphotransacetylase (EC 2.3.1.8), encoded by WP_032455382.1 or SAG0302_RS111970.
- (R)-Acetoin + Nicotinamide adenine dinucleotide → Diacetyl + proton + Nicotinamide adenine dinucleotide - reduced in the cytosol. acetoin dehydrogenase (EC 1.1.1.5), encoded by SAG0302_RS117265.
- (R)-Acetoin ⇌ (S)-Acetoin in the cytosol. (R)-Acetoin racemase, encoded by SAG0302_RS114970 or SAG0302_RS115170 or WP_000106178.1.
- D-Glyceraldehyde + proton + Nicotinamide adenine dinucleotide - reduced ⇌ Glycerol + Nicotinamide adenine dinucleotide in the cytosol. alcohol dehydrogenase (glycerol) (EC 1.1.1.1), encoded by SAG0302_RS111335 or QOR44_RS07990 or SAG0302_RS111330.
- L-lactate → Acetaldehyde + Formate in the cytosol. S lactate acetaldehyde lyase formate forming, encoded by SAG0302_RS120525.
- Acetaldehyde + Coenzyme A + Nicotinamide adenine dinucleotide ⇌ Acetyl-CoA + proton + Nicotinamide adenine dinucleotide - reduced in the cytosol. acetaldehyde dehydrogenase (acetylating) (EC 1.2.1.10), encoded by SAG0302_RS111330.
- Acetyl-CoA + Carboxybiotin-carboxyl-carrier protein → Holocarboxylase (biotin covalent bound to Lys residue of apoC) + Malonyl-CoA in the cytosol. Acetyl-CoA:carbon-dioxide ligase (ADP-forming) (EC 6.4.1.2), encoded by SAG0302_RS116385 and SAG0302_RS116390.
- 2 Ferricytochrome c + L-lactate → 2 Ferrocytochrome C + 2 proton + Pyruvate in the cytosol. L-Lactate dehydrogenase, irreversible, encoded by QOR44_RS04470 or WP_000197060.1 or SAG0302_RS119150 or SAG0302_RS115595.
- 2-Oxobutanoate + proton + Pyruvate → (S)-2-Aceto-2-hydroxybutanoate + Carbon dioxide in the cytosol. 2-aceto-2-hydroxybutanoate synthase (EC 2.2.1.6), encoded by alsS.
- D-lactate + Nicotinamide adenine dinucleotide ⇌ proton + Nicotinamide adenine dinucleotide - reduced + Pyruvate in the cytosol. D-Lactate Dehydrogenase (EC 1.1.1.28), encoded by SAG0302_RS120280 or SAG0302_RS120280.
- Coenzyme A + Pyruvate → Acetyl-CoA + Formate in the cytosol. pyruvate formate lyase (EC 2.3.1.54), encoded by (SAG0302_RS117850 or SAG0302_RS114855) or (SAG0302_RS117875 or SAG0302_RS113395).
- L-lactate + Ubiquinone-8 → Pyruvate + Ubiquinol-8 in the cytosol. L-Lactate dehydrogenase (ubiquinone) (EC 1.1.2.3), encoded by QOR44_RS04470 or WP_000197060.1 or SAG0302_RS115595 or SAG0302_RS119150.
- L-lactate + Menaquinone 8 → Menaquinol 8 + Pyruvate in the cytosol. L-Lactate dehydrogenase (menaquinone) (EC 1.1.2.3), encoded by SAG0302_RS119150 or SAG0302_RS115595 or WP_000197060.1 or QOR44_RS04470.
- L-malate + Nicotinamide adenine dinucleotide phosphate → Carbon dioxide + Nicotinamide adenine dinucleotide phosphate - reduced + Pyruvate in the cytosol. Malic Enzyme (NADP) (EC 1.1.1.40), encoded by SAG0302_RS116070.
- proton + Oxaloacetate + hydrogenphosphate ⇌ Carbon dioxide + Water + Phosphoenolpyruvate in the cytosol. phosphoenolpyruvate carboxylase, reversible (EC 4.1.1.31), encoded by WP_000019267.1 or SAG0302_RS119970.
- glycerone + Phosphoenolpyruvate → Dihydroxyacetone phosphate + Pyruvate in the cytosol. Dihydroxyacetone phosphotransferase (EC 2.7.1.121), encoded by SAG0302_RS114515 or SAG0302_RS114515 or SAG0302_RS114510 or SAG0302_RS114505.
- Acetate + Diphosphate → Acetyl phosphate + hydrogenphosphate in the cytosol. Pyrophosphate:acetate phosphotransferase, encoded by arcC or WP_001074358.1 or SAG0302_RS116805 or SAG0302_RS117100.
- 2 Ferricytochrome c + D-lactate → 2 Ferrocytochrome C + 2 proton + Pyruvate in the cytosol. D-Lactate dehydrogenase irreversible (EC 1.1.2.4, 1.1.2.5), encoded by SAG0302_RS120280.
- Water + (R)-S-lactoylglutathionate(1-) → Reduced glutathione + proton + D-lactate in the cytosol. Hydroxyacylglutathione Hydrolase (EC 3.1.2.6), encoded by SAG0302_RS117270.
- Reduced glutathione + methylglyoxal → (R)-S-lactoylglutathionate(1-) in the cytosol. Lactoylglutathione Lyase (EC 4.4.1.5), encoded by SAG0302_RS113775 or gloA.
- D-lactate + Ubiquinone-8 → Pyruvate + Ubiquinol-8 in the cytosol. D-lactate dehydrogenase (EC 1.1.2.4), encoded by SAG0302_RS120280.

Genes: WP_000323650.1, SAG0302_RS111330, SAG0302_RS116385, SAG0302_RS116390, alsS, SAG0302_RS119025, WP_000047534.1, SAG0302_RS117265, SAG0302_RS114970, SAG0302_RS115170, WP_000106178.1, SAG0302_RS111335, QOR44_RS07990, SAG0302_RS114515, SAG0302_RS114510, SAG0302_RS114505, SAG0302_RS120280, SAG0302_RS117270, SAG0302_RS120525, SAG0302_RS113775, gloA, QOR44_RS04470, WP_000197060.1, SAG0302_RS119150, SAG0302_RS115595, SAG0302_RS116070, SAG0302_RS117850, SAG0302_RS114855, SAG0302_RS117875, SAG0302_RS113395, WP_000019267.1, SAG0302_RS119970, arcC, WP_001074358.1, SAG0302_RS116805, SAG0302_RS117100, WP_032455382.1, SAG0302_RS111970